Model Exported from COBRA Toolbox (emilpaulitz/PCM): MetaCyc:sucrose degradation II (sucrose synthase)
Organism: Arabidopsis thaliana
3 reactions and 5 genes.

- alpha-D-Glucose 6-phosphate <=> D-Fructose 6-phosphate in the chloroplast. alpha-D-Glucose 6-phosphate ketol-isomerase (EC 5.3.1.9), encoded by LOC117906609 or lcl_NC_048448.1_prot_XP_034675601.1_753.
- beta-D-glucose 6-phosphate <=> Glucose 1-phosphate in the chloroplast. Phosphoglucomutase (EC 5.4.2.2), encoded by LOC117933642 or lcl_NC_048431.1_prot_XP_034686946.1_780 or lcl_NC_048446.1_prot_XP_034711006.1_745.
- 2 H+, proton + Glucose 1-phosphate <=> D-Glucose 6-phosphate in the chloroplast. alpha-D-glucose 1,6-phosphomutase (EC 5.4.2.2), encoded by LOC117933642 or lcl_NC_048446.1_prot_XP_034711006.1_745.

Genes: LOC117906609, lcl_NC_048448.1_prot_XP_034675601.1_753, LOC117933642, lcl_NC_048446.1_prot_XP_034711006.1_745, lcl_NC_048431.1_prot_XP_034686946.1_780